Achromobacter xylosoxidans GCF_001654705.1 (cristalzucsd/Achromobacter_xylosoxidans), a genome-scale metabolic model of Achromobacter xylosoxidans: subsystems with one or two reactions
The model file names no subsystems; reactions are grouped by the subsystem or pathway that their identifiers have in BiGG, VMH, KEGG or MetaCyc, so a group may be only a fragment of its pathway.

Butanoate metabolism
- H2O + CO2 <-> H+ + Bicarbonate in the cytoplasm. HCO3 equilibration reaction (EC 4.2.1.1), encoded by G_WP_053500338__46__1 or G_WP_049076615__46__1.

Nucleotides and nucleic acids
- O2 + 2 H2O + Urate -> Hydrogen peroxide + CO2 + Allantoin in the cytoplasm. Uricase (EC 1.7.3.3), encoded by G_WP_054416814__46__1.

ROS Detoxification
- 2 H+ + 2 Superoxide anion -> O2 + Hydrogen peroxide in the cytoplasm. Superoxide dismutase (EC 1.15.1.1), encoded by G_WP_054502402__46__1 or G_WP_054502402__46__1 or G_WP_049073101__46__1 or G_WP_054500647__46__1.
- 2 Hydrogen peroxide -> O2 + 2 H2O in the cytoplasm. Catalase (EC 1.11.1.21, 1.11.1.6), encoded by G_WP_064527189__46__1 or G_WP_064527301__46__1 or G_WP_064527301__46__1 or G_WP_049077346__46__1 or G_WP_049077346__46__1.

Other Amino Acid Metabolism
- NAD+ + Choline -> H+ + Betaine aldehyde + NADH in the cytoplasm. Choline dehydrogenase (EC 1.1.1.1), encoded by G_WP_064526685__46__1 or G_WP_064528350__46__1 or G_WP_064527423__46__1.

Alternate Carbon
- S-Adenosyl-L-methionine + Trans-Aconitate -> S-Adenosyl-L-homocysteine + E-3-carboxy-2-pentenedioate 6-methyl ester in the cytoplasm. Trans-aconitate methyltransferase (EC 2.1.1.144), encoded by G_WP_054415298__46__1.
- Trans-Aconitate <-> Cis-Aconitate in the cytoplasm. Aconitate isomerase (spontaneous) (EC 5.3.3.7), spontaneous (no gene).

Biomass and maintenance functions
- ATP + H2O -> H+ + ADP + Phosphate in the cytoplasm. ATP maintenance requirement (EC 3.6.1.5, 3.6.3.34, 3.6.3.20, 3.6.3.53, 3.6.3.8, 3.6.3.32, 3.6.4.12, 3.6.3.48, 3.6.3.40, 3.6.3.9, 3.6.3.23, 3.6.3.22, 3.6.3.54, 3.6.3.1, 3.6.1.8, 3.6.3.29, 3.6.3.17, 3.6.3.50, 3.6.3.39, 3.6.3.19, 3.6.3.4, 3.6.3.35, 3.6.3.16, 3.6.4.4, 3.6.3.37, 3.6.4.8, 3.6.3.31, 3.6.3.6, 3.6.4.5, 3.6.3.52, 3.6.3.2, 3.6.3.14, 3.6.3.51, 3.6.3.25, 3.6.3.38, 3.6.3.33, 3.6.3.43, 3.6.4.10, 3.6.4.13, 3.6.3.3, 3.6.3.10, 3.6.3.24, 3.6.3.44, 3.6.3.15, 3.6.3.5, 3.6.1.3, 3.6.1.15, 3.6.4.2, 3.6.4.3, 3.6.3.42, 3.6.3.11, 3.6.3.28, 3.6.3.30, 3.6.4.1, 3.6.4.11, 3.6.3.47, 3.6.4.6, 3.6.3.36, 3.6.3.21, 3.6.3.12, 3.6.3.18, 3.6.3.26, 3.6.3.27, 3.6.3.7, 3.6.4.9, 3.6.4.7, 3.6.3.46, 3.6.3.41, 3.6.3.49), no gene assigned.
- ATP + H2O -> H+ + ADP + Phosphate in the cytoplasm. Nucleoside-triphosphatase (ATP) (EC 3.6.1.5, 3.6.3.34, 3.6.3.20, 3.6.3.53, 3.6.3.8, 3.6.3.32, 3.6.4.12, 3.6.3.48, 3.6.3.40, 3.6.3.9, 3.6.3.23, 3.6.3.22, 3.6.3.54, 3.6.3.1, 3.6.1.8, 3.6.3.29, 3.6.3.17, 3.6.3.50, 3.6.3.39, 3.6.3.19, 3.6.3.4, 3.6.3.35, 3.6.3.16, 3.6.4.4, 3.6.3.37, 3.6.4.8, 3.6.3.31, 3.6.3.6, 3.6.4.5, 3.6.3.52, 3.6.3.2, 3.6.3.14, 3.6.3.51, 3.6.3.25, 3.6.3.38, 3.6.3.33, 3.6.3.43, 3.6.4.10, 3.6.4.13, 3.6.3.3, 3.6.3.10, 3.6.3.24, 3.6.3.44, 3.6.3.15, 3.6.3.5, 3.6.1.3, 3.6.1.15, 3.6.4.2, 3.6.4.3, 3.6.3.42, 3.6.3.11, 3.6.3.28, 3.6.3.30, 3.6.4.1, 3.6.4.11, 3.6.3.47, 3.6.4.6, 3.6.3.36, 3.6.3.21, 3.6.3.12, 3.6.3.18, 3.6.3.26, 3.6.3.27, 3.6.3.7, 3.6.4.9, 3.6.4.7, 3.6.3.46, 3.6.3.41, 3.6.3.49), encoded by G_WP_054501434__46__1 or G_WP_020924906__46__1.

Cofactor and Prosthetic Group Metabolism
- Hydrogen peroxide + Reduced thioredoxin -> Oxidized thioredoxin + 2 H2O in the cytoplasm. Hydrogen peroxide reductase (thioredoxin) (EC 1.11.1.15, 1.11.1.16), encoded by (G_WP_054501595__46__1 and I6I48_RS11345) or I6I48_RS13830 or G_WP_049074158__46__1 or G_WP_049073470__46__1 or G_WP_064523566__46__1 or G_WP_049073455__46__1.

Iron uptake and metabolism
- 2 Flavodoxin semi oxidized + NADPH -> 2 Flavodoxin reduced + H+ + NADP+ in the cytoplasm. Flavodoxin reductase (NADPH), encoded by G_WP_054501573__46__1.

Benzoate degradation
- 3-Oxoadipyl-CoA + CoA -> Acetyl-CoA + Succinyl-CoA in the cytoplasm. 3-oxoadipyl-CoA thiolase (EC 2.3.1.16, 2.3.1.174), encoded by G_WP_064527688__46__1 or G_WP_064522869__46__1 or G_WP_054415540__46__1 or G_WP_064525920__46__1 or G_WP_064524256__46__1 or G_WP_064524250__46__1 or G_WP_064523453__46__1 or G_WP_054502079__46__1.

Terpenoid backbone biosynthesis
- Hydroxymethylglutaryl CoA -> Acetyl-CoA + Acetoacetate in the cytoplasm. Hydroxymethylglutaryl-CoA lyase (EC 4.1.3.4), encoded by G_WP_054500418__46__1.

Sulfite metabolism
- Hydrogen cyanide + Thiosulfate -> Thiocyanate + H+ + Sulfite in the cytoplasm. Cyanide sulfurtransferase (EC 2.8.1.1), encoded by G_WP_054501401__46__1 or G_WP_231132951__46__1.

Glutathione metabolism
- 2 Reduced glutathione + Hydrogen peroxide -> 2 H2O + Oxidized glutathione in the cytoplasm. Glutathione peridoxase (EC 1.11.1.9), encoded by G_WP_049074158__46__1.

Selenoamino acid metabolism
- ATP + H2O + Selenide -> Phosphate + AMP + Selenophosphate in the cytoplasm. Selenophosphate synthase (EC 2.7.9.3), encoded by G_WP_054503634__46__1.

Riboflavin metabolism
- H2O + FMN -> Phosphate + Riboflavin in the cytoplasm. Acid phosphatase (FMN) (EC 3.1.3.102, 3.1.3.2), encoded by G_WP_064524223__46__1.

Alternate Carbon and Nitrogen source, Amines and Polyamines Metabolism
- NADP+ + H2O + Betaine aldehyde -> 2 H+ + Glycine betaine + NADPH in the cytoplasm. Betaine-aldehyde dehydrogenase (EC 1.2.1.8), encoded by G_WP_064526295__46__1.

Glycine, serine and threonine metabolism
- NAD+ + H2O + Betaine aldehyde -> 2 H+ + Glycine betaine + NADH in the cytoplasm. Betaine-aldehyde dehydrogenase (EC 1.2.1.8), encoded by G_WP_064526295__46__1.